ECOR32_model (tsuruubi/ECORMA): Alternate Carbon and Nitrogen source, D Amino acids Metabolism
Organism: an organism or community that the file does not name
3 reactions and 1 gene.
The model file names no subsystems; reactions are grouped by the subsystem or pathway that their identifiers have in BiGG, VMH, KEGG or MetaCyc, so a group may be only a fragment of its pathway.

reaction | equation | compartment | EC | gene rule | PMID
DAAD4: D Amino acid dehydrogenase  D met | Flavin adenine dinucleotide oxidized + H2O + D-Methionine -> 2-keto-4-methylthiobutyrate + Flavin adenine dinucleotide reduced + Ammonium | cytosol | - | - | -
DAAD7: D Amino acid dehydrogenase  pro D | Flavin adenine dinucleotide oxidized + D-Proline -> 1-Pyrroline-2-carboxylate + Flavin adenine dinucleotide reduced | cytosol | - | - | -
1P2CBXLR: Delta1 piperideine 2 carboxylate reductase | 1-Pyrroline-2-carboxylate + 2 H+ + Nicotinamide adenine dinucleotide phosphate - reduced -> Nicotinamide adenine dinucleotide phosphate + L-Proline | cytosol | - | ECOR32_cds_3628 | -